SRR9206118.asm1 (Gibbons-Lab/2021_microbiome_course_data): Other Amino Acid Metabolism
Organism: an organism or community that the file does not name
3 reactions and 2 genes.
The model file names no subsystems; reactions are grouped by the subsystem or pathway that their identifiers have in BiGG, VMH, KEGG or MetaCyc, so a group may be only a fragment of its pathway.

reaction | equation | compartment | EC | gene rule | PMID
Amidase | Acetamide + H2O -> Acetate + Ammonium | cytosol | 3.5.1.4 | k141_127_46 | -
Choline dehydrogenase | Choline + NAD+ -> Betaine aldehyde + H+ + NADH | cytosol | 1.1.1.1 | k141_35_85 | -
NH4OH dissociation | H+ + Ammonium hydroxide <-> H2O + Ammonium | cytosol | - | - | -

Genes: k141_127_46, k141_35_85